Acylglycerides metabolism in Homo sapiens
Subsystem of blankName (MetNetComp/sbml2escher), a genome-scale metabolic model of Homo sapiens. It holds 21 reactions and 38 genes.

- chylomicron => chylomicron remnant + 77243 TAG-chylomicron pool in the extracellular. MAR00001 (EC 3.1.1.34, 3.1.1.23), encoded by MGLL or ABHD12 or SDC1 or ABHD6 or LPL or GPIHBP1. PMID 3942763, 1279089, 5057882, 8728311, 16200213.
- H2O + TAG-chylomicron pool => 1,2-diacylglycerol-chylomicron pool + fatty acid-chylomicron pool in the extracellular. triacylglycerol acylhydrolase (EC 3.1.1.34), encoded by LPL. KEGG R02250.
- 1,2-diacylglycerol-chylomicron pool + H2O => 1-acylglycerol-chylomicron pool + fatty acid-chylomicron pool in the extracellular. 1,2-diacyl-sn-glycerol acylhydrolase (EC 3.1.1.3), encoded by PNPLA4 or LIPE or PNPLA3 or LIPG or AADAC or DAGLA or DAGLB or LIPC or CEL or PNLIP or PNPLA2 or LIPF or PNLIPRP1 or PNLIPRP3 or PNLIPRP2. PMID 11040182, 1379598, 11812220, 15224187. KEGG R02687.
- 1-acylglycerol-chylomicron pool + H2O => glycerol + fatty acid-chylomicron pool in the cytosol. 1-acylglycerol acylhydrolase (EC 3.1.1.23), encoded by MGLL or ABHD12 or ABHD6. PMID 2318975, 15272052, 8526865, 889853, 9341166. Rhea 34019; KEGG R01351.
- FAD + sn-glycerol-3-phosphate => DHAP + FADH2 in the mitochondria. sn-Glycerol-3-phosphate:(acceptor) 2-oxidoreductase (EC 1.1.5.3), encoded by GPD2. PMID 11955283, 2115809, 2923620, 3338458, 340460, 8401296, 8549872, 8579375, 9171333, 9244403, 9559543, 7821823, 8687421, 8163052. Rhea 31283, 18977; KEGG R00848, R00849; MetaNetX MNXR99875, MNXR106713.
- 1,2-diacylglycerol-LD-PI pool + H2O => 1-acylglycerol-LD-PI pool + H+ + fatty acid pool in the cytosol. 1,2-diacyl-sn-glycerol acylhydrolase (EC 3.1.1.3), encoded by PNPLA4 or LIPE or PNPLA3 or LIPG or AADAC or DAGLA or DAGLB or LIPC or CEL or PNLIP or PNPLA2 or LIPF or PNLIPRP1 or PNLIPRP3 or PNLIPRP2. PMID 11812220, 15224187. KEGG R02687.
- 1-acylglycerol-LD-PI pool + H2O => glycerol + H+ + fatty acid pool in the cytosol. 1-acylglycerol acylhydrolase (EC 3.1.1.23), encoded by MGLL or ABHD12 or ABHD6. PMID 15272052, 8526865, 889853, 9341166. Rhea 34019; KEGG R01351.
- 1,2-diacylglycerol-LD-PC pool + H2O => 1-acylglycerol-LD-PC pool + H+ + fatty acid pool in the cytosol. 1,2-diacyl-sn-glycerol acylhydrolase (EC 3.1.1.3), encoded by PNPLA4 or LIPE or PNPLA3 or LIPG or AADAC or DAGLA or DAGLB or LIPC or CEL or PNLIP or PNPLA2 or LIPF or PNLIPRP1 or PNLIPRP3 or PNLIPRP2. PMID 11812220, 15224187. KEGG R02687.
- 1-acylglycerol-LD-PC pool + H2O => glycerol + H+ + fatty acid pool in the cytosol. 1-acylglycerol acylhydrolase (EC 3.1.1.23), encoded by MGLL or ABHD12 or ABHD6. PMID 15272052, 8526865, 889853, 9341166. Rhea 34019; KEGG R01351.
- 1,2-diacylglycerol-LD-PE pool + H2O => 1-acylglycerol-LD-PE pool + H+ + fatty acid pool in the cytosol. 1,2-diacyl-sn-glycerol acylhydrolase (EC 3.1.1.3), encoded by PNPLA4 or LIPE or PNPLA3 or LIPG or AADAC or DAGLA or DAGLB or LIPC or CEL or PNLIP or PNPLA2 or LIPF or PNLIPRP1 or PNLIPRP3 or PNLIPRP2. PMID 11812220, 15224187. KEGG R02687.
- 1-acylglycerol-LD-PE pool + H2O => glycerol + H+ + fatty acid pool in the cytosol. 1-acylglycerol acylhydrolase (EC 3.1.1.23), encoded by MGLL or ABHD12 or ABHD6. PMID 15272052, 8526865, 889853, 9341166. Rhea 34019; KEGG R01351.
- 1,2-diacylglycerol-LD-PS pool + H2O => 1-acylglycerol-LD-PS pool + H+ + fatty acid pool in the cytosol. 1,2-diacyl-sn-glycerol acylhydrolase (EC 3.1.1.3), encoded by PNPLA4 or LIPE or PNPLA3 or LIPG or AADAC or DAGLA or DAGLB or LIPC or CEL or PNLIP or PNPLA2 or LIPF or PNLIPRP1 or PNLIPRP3 or PNLIPRP2. PMID 11812220, 15224187. KEGG R02687.
- 1-acylglycerol-LD-PS pool + H2O => glycerol + H+ + fatty acid pool in the cytosol. 1-acylglycerol acylhydrolase (EC 3.1.1.23), encoded by MGLL or ABHD12 or ABHD6. PMID 15272052, 8526865, 889853, 9341166. Rhea 34019; KEGG R01351.
- 1,2-diacylglycerol-LD-SM pool + H2O => 1-acylglycerol-LD-SM pool + H+ + fatty acid pool in the cytosol. 1,2-diacyl-sn-glycerol acylhydrolase (EC 3.1.1.3), encoded by PNPLA4 or LIPE or PNPLA3 or LIPG or AADAC or DAGLA or DAGLB or LIPC or CEL or PNLIP or PNPLA2 or LIPF or PNLIPRP1 or PNLIPRP3 or PNLIPRP2. PMID 11812220, 15224187. KEGG R02687.
- 1-acylglycerol-LD-SM pool + H2O => glycerol + H+ + fatty acid pool in the cytosol. 1-acylglycerol acylhydrolase (EC 3.1.1.23), encoded by MGLL or ABHD12 or ABHD6. PMID 15272052, 8526865, 889853, 9341166. Rhea 34019; KEGG R01351.
- DHAP + acyl-CoA pool => acylglycerone-phosphate + CoA in the cytosol. Acyl-CoA:glycerone-phosphate O-acyltransferase (EC 2.3.1.42), encoded by GNPAT. Rhea 17657; KEGG R01013; MetaNetX MNXR97362.
- 1,2-diacylglycerol-LD-TAG pool + ATP => ADP + H+ + phosphatidate-LD-TAG pool in the cytosol. ATP:1,2-diacylglycerol 3-phosphotransferase (EC 2.7.1.107), encoded by DGKG or DGKA or DGKD or DGKH or DGKB or DGKQ or DGKZ or DGKE or DGKI or DGKK. Rhea 10272; KEGG R02240.
- 1,2-diacylglycerol-LD-TAG pool + acyl-CoA pool => CoA + TAG-LD pool in the cytosol. acyl-CoA:1,2-diacyl-sn-glycerol O-acyltransferase (EC 2.3.1.20, 2.3.1.22), encoded by DGAT2 or MOGAT3 or MOGAT1 or MOGAT2 or DGAT1. PMID 9789033. Rhea 10868; KEGG R02251.
- H2O + TAG-LD pool => 1,2-diacylglycerol-LD-TAG pool + H+ + fatty acid pool in the cytosol. triacylglycerol acylhydrolase (EC 3.1.1.3), encoded by PNPLA4 or LIPE or PNPLA3 or LIPG or AADAC or DAGLA or DAGLB or LIPC or CEL or PNLIP or PNPLA2 or LIPF or PNLIPRP1 or PNLIPRP3 or PNLIPRP2. PMID 11812220, 15224187. KEGG R02250.
- 1,2-diacylglycerol-LD-TAG pool + H2O => 1-acylglycerol-LD-TG1 pool + H+ + fatty acid pool in the cytosol. 1,2-diacyl-sn-glycerol acylhydrolase (EC 3.1.1.3), encoded by PNPLA4 or LIPE or PNPLA3 or LIPG or AADAC or DAGLA or DAGLB or LIPC or CEL or PNLIP or PNPLA2 or LIPF or PNLIPRP1 or PNLIPRP3 or PNLIPRP2. PMID 11812220, 15224187. KEGG R02687.
- 1-acylglycerol-LD-TG1 pool + H2O => glycerol + H+ + fatty acid pool in the cytosol. 1-acylglycerol acylhydrolase (EC 3.1.1.23), encoded by MGLL or ABHD12 or ABHD6. PMID 15272052, 8526865, 889853, 9341166. Rhea 34019; KEGG R01351.